One subsystem of blankName (QuantitativeBiology/ai-hackathon-humangem), a genome-scale metabolic model of Homo sapiens: 31 reactions and 28 genes.

1. dolichyl-beta-D-mannosyl-phosphate:protein-serine O-D-mannosyltransferase, EC 2.4.1.109
   dolichyl-phosphate + H+ + O-D-mannosylprotein <-> [protein]-L-serine + dolichyl-phosphate-D-mannose  (cytosol)
   Genes: POMT2 or POMT1

2. MAR08379, EC 2.4.1.198
   PI pool + UDP-N-acetylglucosamine -> H+ + N-acetyl-D-glucosaminylphosphatidylinositol + UDP  (cytosol)
   Genes: (PIGQ and PIGH and PIGC and PIGA) or HERC3 or PYURF or PIGP or PIGY

3. MAR08380, EC 3.5.1.89
   H2O + N-acetyl-D-glucosaminylphosphatidylinositol -> 6-(alpha-D-glucosaminyl)-1-phosphatidyl-1D-myo-inositol + acetate  (cytosol)
   Genes: PIGL

4. MAR08381, EC 2.3.-.-
   6-(alpha-D-glucosaminyl)-1-phosphatidyl-1D-myo-inositol + palmitoyl-CoA -> CoA + glucosaminyl-acylphosphatidylinositol  (cytosol)
   Genes: PIGW

5. MAR07185, EC 2.4.1.198
   PI pool + UDP-N-acetylglucosamine -> H+ + N-acetyl-D-glucosaminylphosphatidylinositol + UDP  (endoplasmic reticulum)
   Genes: (PIGQ and PIGH and PIGC and PIGA) or HERC3 or PYURF or PIGP or PIGY

6. MAR07186, EC 3.5.1.89
   H2O + N-acetyl-D-glucosaminylphosphatidylinositol -> 6-(alpha-D-glucosaminyl)-1-phosphatidyl-1D-myo-inositol + acetate  (endoplasmic reticulum)
   Genes: PIGL

7. glycoprotein-phosphatidylinositol phosphatidohydrolase, EC 3.1.4.50
   6-(alpha-D-glucosaminyl)-1-phosphatidyl-1D-myo-inositol + H2O -> 6-(alpha-D-glucosaminyl)-1D-myo-inositol + 2 H+ + phosphatidate-LD-PI pool  (endoplasmic reticulum)
   Genes: GPLD1

8. MAR07187, EC 2.3.-.-
   6-(alpha-D-glucosaminyl)-1-phosphatidyl-1D-myo-inositol + palmitoyl-CoA -> CoA + glucosaminyl-acylphosphatidylinositol  (endoplasmic reticulum)
   Genes: PIGW

9. MAR08383, EC 2.4.1.-
   dolichyl-phosphate-D-mannose + glucosaminyl-acylphosphatidylinositol -> dolichyl-phosphate + H+ + mgacpail heparan sulfate  (endoplasmic reticulum)
   Genes: PIGM and PIGX

10. MAR08384, EC 2.4.1.-
   dolichyl-phosphate-D-mannose + mgacpail heparan sulfate -> dolichyl-phosphate + H+ + m2gacpail heparan sulfate  (endoplasmic reticulum)
   Genes: PIGV

11. MAR08385, EC 2.4.1.-
   dolichyl-phosphate-D-mannose + m2gacpail heparan sulfate -> dolichyl-phosphate + H+ + m3gacpail heparan sulfate  (endoplasmic reticulum)
   Genes: PIGB

12. MAR08393
   m3gacpail heparan sulfate + PE-LD pool -> 1,2-diacylglycerol-LD-PE pool + em3gacpail heparan sulfate  (endoplasmic reticulum)
   Genes: PIGF or PIGO or PIGG

13. MAR08395
   em3gacpail heparan sulfate + PE-LD pool -> 1,2-diacylglycerol-LD-PE pool + emem2gacpail heparan sulfate  (endoplasmic reticulum)
   Genes: PIGF or PIGG

14. MAR08399, EC 2.7.-.-
   emem2gacpail heparan sulfate + PE-LD pool -> 1,2-diacylglycerol-LD-PE pool + gpi heparan sulfate  (endoplasmic reticulum)
   Genes: PIGN

15. MAR08404
   glycophosphatidylinositol-(GPI)-anchored-protein-precursor + gpi heparan sulfate -> gpi_prot heparan sulfate + gpi_sig  (endoplasmic reticulum)
   Genes: PIGS and PIGU and PIGT and PIGK and GPAA1

16. MAR08405, EC 3.1.-.-
   gpi_prot heparan sulfate + H2O -> dgpi_prot heparan sulfate + H+ + palmitate  (endoplasmic reticulum)
   Genes: PGAP1

17. MAR08397, EC 2.7.-.-
   em3gacpail heparan sulfate + PE-LD pool -> 1,2-diacylglycerol-LD-PE pool + em2emgacpail heparan sulfate  (endoplasmic reticulum)
   Genes: PIGN

18. MAR08390, EC 2.4.1.-
   dolichyl-phosphate-D-mannose + em2emgacpail heparan sulfate -> dolichyl-phosphate + H+ + mem2emgacpail heparan sulfate  (endoplasmic reticulum)
   Genes: PIGZ

19. MAR08407
   glycophosphatidylinositol-(GPI)-anchored-protein-precursor + mem2emgacpail heparan sulfate -> gpi_sig + mem2emgacpail_prot heparan sulfate  (endoplasmic reticulum)
   Genes: PIGS and PIGU and PIGT and PIGK and GPAA1

20. MAR08398
   em2emgacpail heparan sulfate + PE-LD pool -> 1,2-diacylglycerol-LD-PE pool + gpi heparan sulfate  (endoplasmic reticulum)
   Genes: PIGF or PIGG

21. MAR08402
   em2emgacpail heparan sulfate + glycophosphatidylinositol-(GPI)-anchored-protein-precursor -> em2emgacpail_prot heparan sulfate + gpi_sig  (endoplasmic reticulum)
   Genes: PIGS and PIGU and PIGT and PIGK and GPAA1

22. MAR08403, EC 3.1.-.-
   em2emgacpail_prot heparan sulfate + H2O -> dem2emgacpail_prot heparan sulfate + H+ + palmitate  (endoplasmic reticulum)
   Genes: PGAP1

23. MAR08394, EC 2.7.-.-
   m3gacpail heparan sulfate + PE-LD pool -> 1,2-diacylglycerol-LD-PE pool + m2emgacpail heparan sulfate  (endoplasmic reticulum)
   Genes: PIGN

24. MAR08389, EC 2.4.1.-
   dolichyl-phosphate-D-mannose + m2emgacpail heparan sulfate -> dolichyl-phosphate + H+ + m3emgacpail heparan sulfate  (endoplasmic reticulum)
   Genes: PIGZ

25. MAR08401
   m3emgacpail heparan sulfate + PE-LD pool -> 1,2-diacylglycerol-LD-PE pool + mem2emgacpail heparan sulfate  (endoplasmic reticulum)
   Genes: PIGF or PIGO or PIGG

26. MAR08396
   m2emgacpail heparan sulfate + PE-LD pool -> 1,2-diacylglycerol-LD-PE pool + em2emgacpail heparan sulfate  (endoplasmic reticulum)
   Genes: PIGF or PIGO or PIGG

27. MAR08406
   glycophosphatidylinositol-(GPI)-anchored-protein-precursor + m3gacpail heparan sulfate -> gpi_sig + m3gacpail_prot heparan sulfate  (endoplasmic reticulum)
   Genes: PIGS and PIGU and PIGT and PIGK and GPAA1

28. MAR08392, EC 2.7.-.-
   m2gacpail heparan sulfate + PE-LD pool -> 1,2-diacylglycerol-LD-PE pool + memgacpail heparan sulfate  (endoplasmic reticulum)
   Genes: PIGN

29. MAR08388, EC 2.4.1.-
   dolichyl-phosphate-D-mannose + memgacpail heparan sulfate -> dolichyl-phosphate + H+ + m2emgacpail heparan sulfate  (endoplasmic reticulum)
   Genes: PIGB

30. MAR08391, EC 2.7.-.-
   mgacpail heparan sulfate + PE-LD pool -> 1,2-diacylglycerol-LD-PE pool + emgacpail heparan sulfate  (endoplasmic reticulum)
   Genes: PIGN

31. MAR08387, EC 2.4.1.-
   dolichyl-phosphate-D-mannose + emgacpail heparan sulfate -> dolichyl-phosphate + H+ + memgacpail heparan sulfate  (endoplasmic reticulum)
   Genes: PIGV

Subsystem: Glycosylphosphatidylinositol (GPI)-anchor biosynthesis